output (mishakula-group/BioEMMA_article): 3,8-divinyl-chlorophyllide a biosynthesis II (anaerobic)
Organism: an organism or community that the file does not name
3 reactions and 2 genes.

1. Uroporphyrinogen-III carboxy-lyase, EC 4.1.1.37
   4 H+ + UroporphyrinogenIII -> 4 CO2 + CoproporphyrinogenIII  (cytosol)
   Genes: GJPNBCKF_04102

2. coproporphyrinogen-III:S-adenosyl-L-methionine oxidoreductase(decarboxylating), EC 1.3.98.3
   2 S-Adenosyl-L-methionine + CoproporphyrinogenIII -> 2 CO2 + 2 L-Methionine + ProtoporphyrinogenIX + 2 5'-Deoxyadenosine  (cytosol)
   Genes: GJPNBCKF_03580

3. Uroporphyrinogen I carboxy-lyase, EC 4.1.1.37
   4 H+ + UroporphyrinogenI -> 4 CO2 + CoproporphyrinogenI  (cytosol)
   Genes: GJPNBCKF_04102

Genes: GJPNBCKF_04102, GJPNBCKF_03580